TBhypo3765 (celawson87/reverseEcology): Pantothenate and CoA biosynthesis
Organism: an organism or community that the file does not name
7 reactions and 5 genes.
The model file names no subsystems; reactions are grouped by the subsystem or pathway that their identifiers have in BiGG, VMH, KEGG or MetaCyc, so a group may be only a fragment of its pathway.

1. ATP:dephospho-CoA 3'-phosphotransferase, EC 2.7.1.24
   ATP + Dephospho-CoA => ADP + CoA  (cytosol)
   Genes: TBhypo3765_CDS_1649

2. ATP:pantothenate 4'-phosphotransferase, EC 2.7.1.33
   ATP + PAN <=> ADP + 4-phosphopantothenate  (cytosol)
   Genes: TBhypo3765_CDS_2024

3. phosphopantothenate-cysteine ligase, EC 6.3.2.5
   CTP + L-Cysteine + 4-phosphopantothenate => PPi + CMP + (R)-4'-Phosphopantothenoyl-L-cysteine  (cytosol)
   Genes: TBhypo3765_CDS_1583

4. N-[(R)-4'-Phosphopantothenoyl]-L-cysteine carboxy-lyase, EC 4.1.1.36
   H+ + (R)-4'-Phosphopantothenoyl-L-cysteine => CO2 + Phosphopantetheine  (cytosol)
   Genes: TBhypo3765_CDS_1583 and TBhypo3765_CDS_1583

5. 4 Phosphopantothenate L cysteine ligase, EC 6.3.2.5, 6.3.2.51
   ATP + L-Cysteine + 4-phosphopantothenate => PPi + AMP + (R)-4'-Phosphopantothenoyl-L-cysteine  (cytosol)
   Genes: TBhypo3765_CDS_1583

6. CoA:apo-[acyl-carrier-protein] pantetheinephosphotransferase, EC 2.7.8.-, 2.7.8.7
   CoA + apo-ACP <=> Adenosine 3-5-bisphosphate + ACP  (cytosol)
   Genes: TBhypo3765_CDS_1556

7. 5,10-Methylenetetrahydrofolate:3-methyl-2-oxobutanoate, EC 2.1.2.11
   H2O + 3-Methyl-2-oxobutanoate + 5-10-Methylenetetrahydrofolate <=> Tetrahydrofolate + 2-Dehydropantoate  (cytosol)
   Genes: TBhypo3765_CDS_2331